NAD de novo biosynthesis IV (anaerobic) in an organism or community that the file does not name
Subsystem of B_wexlerae (DriesClose/Validation-PaRMMoSaHN), a genome-scale metabolic model of an organism or community that the file does not name. It holds 6 reactions and 4 genes.

1. ATP:nicotinamide-nucleotide adenylyltransferase, EC 2.7.7.18
   ATP + Nicotinamide ribonucleotide ⇌ PPi + NAD  (cytosol)
   Genes: KMAKEL_19415

2. glycerone phosphate:iminosuccinate alkyltransferase (cyclizing), EC 2.5.1.72
   Iminoaspartate + Glycerone-phosphate → 2 H2O + Phosphate + Quinolinate  (cytosol)
   Genes: KMAKEL_05345

3. Nicotinate-nucleotide:pyrophosphate phosphoribosyltransferase (carboxylating), EC 2.4.2.19
   H+ + PRPP + Quinolinate → PPi + CO2 + Nicotinate ribonucleotide  (cytosol)
   Genes: KMAKEL_05355

4. ATP:nicotinamide-nucleotide adenylyltransferase, EC 2.7.7.18
   ATP + Nicotinate ribonucleotide ⇌ PPi + Deamido-NAD  (cytosol)
   Genes: KMAKEL_19415

5. deamido-NAD+:ammonia ligase (AMP-forming), EC 6.3.5.1
   NH3 + ATP + Deamido-NAD → PPi + 2 H+ + NAD + AMP  (cytosol)
   Genes: KMAKEL_14305

6. Deamido-NAD+:L-glutamine amido-ligase (AMP-forming), EC 6.3.5.1
   H2O + ATP + L-Glutamine + Deamido-NAD → PPi + 2 H+ + NAD + L-Glutamate + AMP  (cytosol)
   Genes: KMAKEL_14305

Genes: KMAKEL_19415, KMAKEL_14305, KMAKEL_05355, KMAKEL_05345